A KEGG organism pathway
Organism: Synechococcus sp. JA-2-3B'a(2-13) (Prokaryotes > Bacteria > Cyanobacteriota > Synechococcus)
The steps and any description are KEGG's general ones. This genome's genes are matched to them by orthology.

Reaction sequence 1
Step 1: CO2 + D-Ribulose 1,5-bisphosphate <=> 3-Phospho-D-glycerate. D-Ribulose 1,5-bisphosphate + CO2 + H2O <=> 2 3-Phospho-D-glycerate (R00024, EC 4.1.1.39). Catalysed by ribulose-bisphosphate carboxylase large chain: cbbL (CYB_2579); ribulose-bisphosphate carboxylase small chain: cbbS (CYB_2577).
Step 2: 3-Phospho-D-glycerate <=> 3-Phospho-D-glyceroyl phosphate. ATP + 3-Phospho-D-glycerate <=> ADP + 3-Phospho-D-glyceroyl phosphate (R01512, EC 2.7.2.3). Catalysed by phosphoglycerate kinase: pgk (CYB_1693).
Step 3: 3-Phospho-D-glyceroyl phosphate <=> D-Glyceraldehyde 3-phosphate. D-Glyceraldehyde 3-phosphate + Orthophosphate + NAD+ <=> 3-Phospho-D-glyceroyl phosphate + NADH + H+ (R01061, EC 1.2.1.12, 1.2.1.59). Catalysed by glyceraldehyde 3-phosphate dehydrogenase (phosphorylating): gap-1 (CYB_1429); glyceraldehyde-3-phosphate dehydrogenase (NAD(P)+) (phosphorylating): gap-2 (CYB_1704). Alternatively: D-Glyceraldehyde 3-phosphate + Orthophosphate + NADP+ <=> 3-Phospho-D-glyceroyl phosphate + NADPH + H+ (R01063, EC 1.2.1.59). Catalysed by glyceraldehyde-3-phosphate dehydrogenase (NAD(P)+) (phosphorylating): gap-2.
Step 4: D-Glyceraldehyde 3-phosphate <=> Glycerone phosphate (R01015, EC 5.3.1.1). Catalysed by triosephosphate isomerase (TIM): tpiA (CYB_2157).
Step 5: D-Glyceraldehyde 3-phosphate + Glycerone phosphate <=> D-Fructose 1,6-bisphosphate. D-Fructose 1,6-bisphosphate <=> Glycerone phosphate + D-Glyceraldehyde 3-phosphate (R01068, EC 4.1.2.13). Catalysed by fructose-bisphosphate aldolase, class II: fba (CYB_0357).
Step 6: D-Fructose 1,6-bisphosphate <=> D-Fructose 6-phosphate. D-Fructose 1,6-bisphosphate + H2O <=> D-Fructose 6-phosphate + Orthophosphate (R00762, EC 3.1.3.11). Catalysed by fructose-1,6-bisphosphatase I: fbp (CYB_1986); fructose-1,6-bisphosphatase II / sedoheptulose-1,7-bisphosphatase: glpX (CYB_2257).
Step 7: D-Fructose 6-phosphate + D-Glyceraldehyde 3-phosphate <=> D-Erythrose 4-phosphate + D-Xylulose 5-phosphate (R01067, EC 2.2.1.1). Catalysed by transketolase: tkt (CYB_1119).
Step 8: D-Erythrose 4-phosphate + Glycerone phosphate <=> Sedoheptulose 1,7-bisphosphate. Sedoheptulose 1,7-bisphosphate <=> Glycerone phosphate + D-Erythrose 4-phosphate (R01829, EC 4.1.2.13). Catalysed by fructose-bisphosphate aldolase, class II: fba.
Step 9: From the product of step 7: D-Erythrose 4-phosphate + D-Fructose 6-phosphate <=> Sedoheptulose 7-phosphate + D-Glyceraldehyde 3-phosphate. Sedoheptulose 7-phosphate + D-Glyceraldehyde 3-phosphate <=> D-Erythrose 4-phosphate + D-Fructose 6-phosphate (R08575, EC 2.2.1.2). Catalysed by transaldolase: tal (CYB_1112).
Step 10: From the product of step 8: Sedoheptulose 1,7-bisphosphate <=> Sedoheptulose 7-phosphate. Sedoheptulose 1,7-bisphosphate + H2O <=> Sedoheptulose 7-phosphate + Orthophosphate (R01845, EC 3.1.3.11, 3.1.3.37). Catalysed by fructose-1,6-bisphosphatase II / sedoheptulose-1,7-bisphosphatase: glpX.
Step 11: Sedoheptulose 7-phosphate + D-Glyceraldehyde 3-phosphate <=> D-Ribose 5-phosphate + D-Xylulose 5-phosphate (R01641, EC 2.2.1.1). Catalysed by transketolase: tkt.
Step 12: D-Ribose 5-phosphate <=> D-Ribulose 5-phosphate (R01056, EC 5.3.1.6). Catalysed by ribose 5-phosphate isomerase A: rpiA (CYB_2038).
Step 13: From the product of step 11: D-Xylulose 5-phosphate <=> D-Ribulose 5-phosphate. D-Ribulose 5-phosphate <=> D-Xylulose 5-phosphate (R01529, EC 5.1.3.1). Catalysed by ribulose-phosphate 3-epimerase: rpe (CYB_2047).
Step 14: D-Ribulose 5-phosphate <=> D-Ribulose 1,5-bisphosphate. ATP + D-Ribulose 5-phosphate <=> ADP + D-Ribulose 1,5-bisphosphate (R01523, EC 2.7.1.19). Catalysed by phosphoribulokinase: CYB_0441, prk (CYB_2883).

Reaction sequence 2
Step 1: beta-D-Glucose 6-phosphate <=> D-Glucono-1,5-lactone 6-phosphate. beta-D-Glucose 6-phosphate + NADP+ <=> D-Glucono-1,5-lactone 6-phosphate + NADPH + H+ (R02736, EC 1.1.1.363, 1.1.1.49). Catalysed by glucose-6-phosphate 1-dehydrogenase: zwf (CYB_1985). Alternatively: beta-D-Glucose 6-phosphate + NAD+ <=> D-Glucono-1,5-lactone 6-phosphate + NADH + H+ (R10907, EC 1.1.1.363). Catalysed by glucose-6-phosphate 1-dehydrogenase: zwf.
Step 2: D-Glucono-1,5-lactone 6-phosphate <=> 6-Phospho-D-gluconate. D-Glucono-1,5-lactone 6-phosphate + H2O <=> 6-Phospho-D-gluconate (R02035, EC 3.1.1.31). Catalysed by 6-phosphogluconolactonase: pgl (CYB_2885).
Step 3: 6-Phospho-D-gluconate <=> D-Ribulose 5-phosphate. 6-Phospho-D-gluconate + NADP+ <=> D-Ribulose 5-phosphate + CO2 + NADPH + H+ (R01528, EC 1.1.1.44). Catalysed by 6-phosphogluconate dehydrogenase: gnd (CYB_2481). Alternatively: 6-Phospho-D-gluconate + NAD+ <=> D-Ribulose 5-phosphate + CO2 + NADH + H+ (R10221, EC 1.1.1.343). Catalysed by 6-phosphogluconate dehydrogenase: gnd.
Step 4: D-Ribulose 5-phosphate <=> D-Xylulose 5-phosphate. Reaction R01529 (rpe), as in step 13 of reaction sequence 1.
Step 5: From the product of step 3: D-Ribulose 5-phosphate <=> D-Ribose 5-phosphate. Reaction R01056 (rpiA), as in step 12 of reaction sequence 1.
Step 6: D-Ribose 5-phosphate + D-Xylulose 5-phosphate <=> Sedoheptulose 7-phosphate + D-Glyceraldehyde 3-phosphate. Reaction R01641 (tkt), as in step 11 of reaction sequence 1.
Step 7: Sedoheptulose 7-phosphate + D-Glyceraldehyde 3-phosphate <=> D-Erythrose 4-phosphate + D-Fructose 6-phosphate. Reaction R08575 (tal), as in step 9 of reaction sequence 1.
Step 8: D-Erythrose 4-phosphate + D-Xylulose 5-phosphate <=> D-Fructose 6-phosphate + D-Glyceraldehyde 3-phosphate. Reaction R01067 (tkt), as in step 7 of reaction sequence 1.
Step 9: D-Fructose 6-phosphate <=> alpha-D-Glucose 6-phosphate. alpha-D-Glucose 6-phosphate <=> D-Fructose 6-phosphate (R13199, EC 5.3.1.9). Catalysed by glucose-6-phosphate isomerase: pgi (CYB_2919).
Step 10: alpha-D-Glucose 6-phosphate <=> beta-D-Glucose 6-phosphate (R02739, EC 5.3.1.9). Catalysed by glucose-6-phosphate isomerase: pgi.

Reaction sequence 3
Step 1: Sulfate <=> Adenylyl sulfate. ATP + Sulfate <=> Diphosphate + Adenylyl sulfate (R00529, EC 2.7.7.4). Catalysed by sulfate adenylyltransferase: sat (CYB_1070).
Step 2: Adenylyl sulfate <=> 3'-Phosphoadenylyl sulfate. ATP + Adenylyl sulfate <=> ADP + 3'-Phosphoadenylyl sulfate (R00509, EC 2.7.1.25). Catalysed by adenylylsulfate kinase: cysC (CYB_1417).
Step 3: 3'-Phosphoadenylyl sulfate <=> Sulfite. Thioredoxin + 3'-Phosphoadenylyl sulfate <=> Thioredoxin disulfide + Sulfite + Adenosine 3',5'-bisphosphate (R02021, EC 1.8.4.8). Catalysed by phosphoadenosine phosphosulfate reductase: cysH (CYB_0438).
Step 4: Sulfite <=> Hydrogen sulfide. Hydrogen sulfide + 6 Oxidized ferredoxin + 3 H2O <=> Sulfite + 6 Reduced ferredoxin + 6 H+ (R00859, EC 1.8.7.1). Catalysed by sulfite reductase (ferredoxin): sir (CYB_0180).

Reaction sequence 4
Step 1: Nitrate <=> Nitrite. Nitrite + H2O + 2 Oxidized ferredoxin <=> Nitrate + 2 Reduced ferredoxin (R00791, EC 1.7.7.2). Catalysed by ferredoxin-nitrate reductase: narB (CYB_0040).
Step 2: Nitrite <=> Ammonia. Ammonia + 2 H2O + 6 Oxidized ferredoxin <=> Nitrite + 6 Reduced ferredoxin + 6 H+ (R00790, EC 1.7.7.1). Catalysed by ferredoxin-nitrite reductase: nirA (CYB_0034).

Further reactions
  Acetyl-CoA <=> Malonyl-CoA. ATP + Acetyl-CoA + HCO3- <=> ADP + Orthophosphate + Malonyl-CoA (R00742, EC 6.4.1.2). Catalysed by acetyl-CoA carboxylase, biotin carboxylase subunit: accC (CYB_1391); acetyl-CoA carboxylase carboxyl transferase subunit alpha: accA (CYB_2755); acetyl-CoA carboxylase carboxyl transferase subunit beta: accD (CYB_2665); acetyl-CoA carboxylase biotin carboxyl carrier protein: accB (CYB_0436).
  Succinate <=> Fumarate. Quinone + Succinate <=> Hydroquinone + Fumarate (R02164, EC 1.3.5.1). Catalysed by succinate dehydrogenase flavoprotein subunit: CYB_2127; succinate dehydrogenase iron-sulfur subunit: CYB_2507; succinate dehydrogenase cytochrome b subunit: CYB_1348.
  Fumarate <=> (S)-Malate. (S)-Malate <=> Fumarate + H2O (R01082, EC 4.2.1.2). Catalysed by fumarate hydratase, class II: CYB_0526.
  Acetaldehyde <=> Acetyl-CoA. Acetaldehyde + CoA + NAD+ <=> Acetyl-CoA + NADH + H+ (R00228, EC 1.2.1.10). Catalysed by acetaldehyde dehydrogenase / alcohol dehydrogenase: CYB_0241.
  Pyruvate <=> Phosphoenolpyruvate. ATP + Pyruvate + H2O <=> AMP + Phosphoenolpyruvate + Orthophosphate (R00199, EC 2.7.9.2). Catalysed by pyruvate, water dikinase: ppsA (CYB_1115).
  Phosphoenolpyruvate <=> Oxaloacetate. Orthophosphate + Oxaloacetate <=> H2O + Phosphoenolpyruvate + CO2 (R00345, EC 4.1.1.31). Catalysed by phosphoenolpyruvate carboxylase: ppc (CYB_1842).
  Isocitrate <=> cis-Aconitate. Isocitrate <=> cis-Aconitate + H2O (R01900, EC 4.2.1.3). Catalysed by aconitate hydratase 2 / 2-methylisocitrate dehydratase: acnB (CYB_1587).
  cis-Aconitate <=> Citrate. Citrate <=> cis-Aconitate + H2O (R01325, EC 4.2.1.3). Catalysed by aconitate hydratase 2 / 2-methylisocitrate dehydratase: acnB.
  Oxaloacetate + Acetyl-CoA <=> Citrate. Citrate + CoA <=> Acetyl-CoA + H2O + Oxaloacetate (R00351, EC 2.3.3.5). Catalysed by 2-methylcitrate synthase: CYB_1908.
  5-Oxopentanoate <=> Glutarate. 5-Oxopentanoate + NAD+ + H2O <=> Glutarate + NADH + H+ (R02401, EC 1.2.1.20). Catalysed by succinate-semialdehyde dehydrogenase / glutarate-semialdehyde dehydrogenase: CYB_1893.
  Glycine <=> L-Serine. 5,10-Methylenetetrahydrofolate + Glycine + H2O <=> Tetrahydrofolate + L-Serine (R00945, EC 2.1.2.1). Catalysed by glycine hydroxymethyltransferase: glyA (CYB_2810).
  D-Glycerate <=> 2-Phospho-D-glycerate. D-Glycerate + ATP <=> 2-Phospho-D-glycerate + ADP (R08572, EC 2.7.1.165). Catalysed by glycerate 2-kinase: CYB_1607.
  2-Phospho-D-glycerate <=> Phosphoenolpyruvate. 2-Phospho-D-glycerate <=> Phosphoenolpyruvate + H2O (R00658, EC 4.2.1.11). Catalysed by enolase 1/2/3: eno (CYB_2531).
  Acetate <=> Acetyl phosphate. ATP + Acetate <=> ADP + Acetyl phosphate (R00315, EC 2.7.2.1). Catalysed by acetate kinase: ackA (CYB_1384).
  10-Formyltetrahydrofolate <=> 5,10-Methenyltetrahydrofolate. 5,10-Methenyltetrahydrofolate + H2O <=> 10-Formyltetrahydrofolate + H+ (R01655, EC 3.5.4.9). Catalysed by methylenetetrahydrofolate dehydrogenase (NADP+) / methenyltetrahydrofolate cyclohydrolase: folD (CYB_0090).
  5,10-Methenyltetrahydrofolate <=> 5,10-Methylenetetrahydrofolate. 5,10-Methylenetetrahydrofolate + NADP+ <=> 5,10-Methenyltetrahydrofolate + NADPH (R01220, EC 1.5.1.5). Catalysed by methylenetetrahydrofolate dehydrogenase (NADP+) / methenyltetrahydrofolate cyclohydrolase: folD.
  5,10-Methylenetetrahydrofolate <=> 5-Methyltetrahydrofolate. 5-Methyltetrahydrofolate + NAD+ <=> 5,10-Methylenetetrahydrofolate + NADH + H+ (R07168, EC 1.5.1.54). Catalysed by methylenetetrahydrofolate reductase (NADH): CYB_0923.
  (2R)-O-Phospho-3-sulfolactate <=> (2R)-3-Sulfolactate. (2R)-O-Phospho-3-sulfolactate + H2O <=> (2R)-3-Sulfolactate + Orthophosphate (R05789, EC 3.1.3.71). Catalysed by 2-phosphosulfolactate phosphatase: comB (CYB_0287).
  L-Aspartate <=> 4-Phospho-L-aspartate. ATP + L-Aspartate <=> ADP + 4-Phospho-L-aspartate (R00480, EC 2.7.2.4). Catalysed by aspartate kinase: CYB_0217.
  4-Phospho-L-aspartate <=> L-Aspartate 4-semialdehyde. L-Aspartate 4-semialdehyde + Orthophosphate + NADP+ <=> 4-Phospho-L-aspartate + NADPH + H+ (R02291, EC 1.2.1.11). Catalysed by aspartate-semialdehyde dehydrogenase: asd (CYB_1568).
  2-Dehydro-3-deoxy-6-phospho-D-gluconate <=> Pyruvate + D-Glyceraldehyde 3-phosphate. 2-Dehydro-3-deoxy-6-phospho-D-gluconate <=> D-Glyceraldehyde 3-phosphate + Pyruvate (R05605, EC 4.1.2.14). Catalysed by 2-dehydro-3-deoxyphosphogluconate aldolase / (4S)-4-hydroxy-2-oxoglutarate aldolase: eda (CYB_1899).
  D-Fructose 6-phosphate <=> D-Fructose 1,6-bisphosphate. ATP + D-Fructose 6-phosphate <=> ADP + D-Fructose 1,6-bisphosphate (R00756, EC 2.7.1.11). Catalysed by ATP-dependent phosphofructokinase / diphosphate-dependent phosphofructokinase: CYB_2199.
  (Z)-But-2-ene-1,2,3-tricarboxylate <=> (2S,3R)-3-Hydroxybutane-1,2,3-tricarboxylate. (2S,3R)-3-Hydroxybutane-1,2,3-tricarboxylate <=> (Z)-But-2-ene-1,2,3-tricarboxylate + H2O (R04425, EC 4.2.1.99). Catalysed by aconitate hydratase 2 / 2-methylisocitrate dehydratase: acnB.
  Acetylene <=> Ethylene. Acetylene + Reduced ferredoxin + 2 H+ + ATP + H2O <=> Ethylene + Oxidized ferredoxin + ADP + Orthophosphate (R05496, EC 1.18.6.1). Catalysed by nitrogenase molybdenum-iron protein alpha chain: nifD (CYB_0422); nitrogenase iron protein NifH: nifH (CYB_0421); nitrogenase molybdenum-iron protein beta chain: nifK (CYB_0423).
  Glycolate <=> Glyoxylate. Glycolate + Oxygen <=> Glyoxylate + Hydrogen peroxide (R00475, EC 1.1.3.15). Catalysed by glycolate dehydrogenase FAD-linked subunit: glcD (CYB_2846); glycolate dehydrogenase FAD-binding subunit: CYB_2695; glycolate dehydrogenase iron-sulfur subunit: CYB_2175.
  Glycolate <=> Glyoxylate. Glycolate + Acceptor <=> Glyoxylate + Reduced acceptor (R00476, EC 1.1.99.14). Catalysed by glycolate dehydrogenase FAD-linked subunit: glcD; glycolate dehydrogenase FAD-binding subunit: CYB_2695; glycolate dehydrogenase iron-sulfur subunit: CYB_2175.
  Pyruvate <=> Phosphoenolpyruvate. ATP + Pyruvate <=> ADP + Phosphoenolpyruvate (R00200, EC 2.7.1.40). Catalysed by pyruvate kinase: pyk (CYB_1545), CYB_2384.
  Pyruvate <=> Acetyl-CoA. Pyruvate + CoA + NAD+ <=> Acetyl-CoA + CO2 + NADH + H+ (R00209, EC 1.2.1.104). Catalysed by pyruvate dehydrogenase E1 component subunit alpha: CYB_0299; pyruvate dehydrogenase E1 component subunit beta: CYB_1765; dihydrolipoyl dehydrogenase: lpdA (CYB_0749); pyruvate dehydrogenase E2 component (dihydrolipoyllysine-residue acetyltransferase): CYB_1116.
  Pyruvate <=> Acetyl-CoA. Acetyl-CoA + Formate <=> CoA + Pyruvate (R00212, EC 2.3.1.54). Catalysed by formate C-acetyltransferase: pflB (CYB_0245).
  Succinate semialdehyde <=> Succinate. Succinate semialdehyde + NAD+ + H2O <=> Succinate + NADH + H+ (R00713, EC 1.2.1.16). Catalysed by succinate-semialdehyde dehydrogenase / glutarate-semialdehyde dehydrogenase: CYB_1893.
  Succinate semialdehyde <=> Succinate. Succinate semialdehyde + NADP+ + H2O <=> Succinate + NADPH + H+ (R00714, EC 1.2.1.16, 1.2.1.79). Catalysed by succinate-semialdehyde dehydrogenase / glutarate-semialdehyde dehydrogenase: CYB_1893.
  L-Glutamate <=> L-Glutamine. 2 L-Glutamate + 2 Oxidized ferredoxin <=> L-Glutamine + 2-Oxoglutarate + 2 Reduced ferredoxin + 2 H+ (R00021, EC 1.4.7.1). Catalysed by glutamate synthase (ferredoxin): gltS (CYB_1253).
  2-Oxoglutarate <=> Succinyl-CoA. 2-Oxoglutarate + CoA + NAD+ <=> Succinyl-CoA + CO2 + NADH + H+ (R08549, EC 1.2.1.105). Catalysed by dihydrolipoyl dehydrogenase: lpdA.
  L-Glutamate <=> L-Glutamyl-tRNA(Glu). tRNA(Glu) + L-Glutamate + ATP <=> L-Glutamyl-tRNA(Glu) + Diphosphate + AMP (R05578, EC 6.1.1.17). Catalysed by glutamyl-tRNA synthetase: gltX (CYB_1680).
  L-Glutamyl-tRNA(Glu) <=> (S)-4-Amino-5-oxopentanoate. L-Glutamyl-tRNA(Glu) + NADPH + H+ <=> (S)-4-Amino-5-oxopentanoate + tRNA(Glu) + NADP+ (R04109, EC 1.2.1.70). Catalysed by glutamyl-tRNA reductase: hemA (CYB_2258).
  (S)-4-Amino-5-oxopentanoate <=> 5-Aminolevulinate. 5-Aminolevulinate <=> (S)-4-Amino-5-oxopentanoate (R02272, EC 5.4.3.8). Catalysed by glutamate-1-semialdehyde 2,1-aminomutase: hemL (CYB_1012).
  5-Aminolevulinate <=> Porphobilinogen. 2 5-Aminolevulinate <=> Porphobilinogen + 2 H2O (R00036, EC 4.2.1.24). Catalysed by porphobilinogen synthase: hemB (CYB_2456).
  Porphobilinogen <=> Hydroxymethylbilane. 4 Porphobilinogen + H2O <=> Hydroxymethylbilane + 4 Ammonia (R00084, EC 2.5.1.61). Catalysed by hydroxymethylbilane synthase: hemC (CYB_1786).
  Hydroxymethylbilane <=> Uroporphyrinogen III. Hydroxymethylbilane <=> Uroporphyrinogen III + H2O (R03165, EC 4.2.1.75). Catalysed by uroporphyrinogen III methyltransferase / synthase: cobA_hemD (CYB_0566).
  Uroporphyrinogen III <=> Precorrin 2. 2 S-Adenosyl-L-methionine + Uroporphyrinogen III <=> 2 S-Adenosyl-L-homocysteine + Precorrin 2 (R03194, EC 2.1.1.107). Catalysed by uroporphyrin-III C-methyltransferase: cobA (CYB_1040); uroporphyrinogen III methyltransferase / synthase: cobA_hemD.
  Isocitrate <=> 2-Oxoglutarate. Isocitrate + NAD+ <=> 2-Oxoglutarate + CO2 + NADH + H+ (R00709, EC 1.1.1.41). Catalysed by isocitrate dehydrogenase (NAD+): CYB_1678.
  3-Phospho-D-glycerate <=> 3-Phosphonooxypyruvate. 3-Phospho-D-glycerate + NAD+ <=> 3-Phosphonooxypyruvate + NADH + H+ (R01513, EC 1.1.1.95). Catalysed by D-3-phosphoglycerate dehydrogenase / 2-oxoglutarate reductase: serA (CYB_1383).
  D-Fructose 6-phosphate <=> D-Erythrose 4-phosphate. D-Fructose 6-phosphate + Orthophosphate <=> Acetyl phosphate + D-Erythrose 4-phosphate + H2O (R00761, EC 4.1.2.22). Catalysed by xylulose-5-phosphate/fructose-6-phosphate phosphoketolase: CYB_1145.
  D-Fructose 6-phosphate <=> D-Fructose 1,6-bisphosphate. Diphosphate + D-Fructose 6-phosphate <=> Orthophosphate + D-Fructose 1,6-bisphosphate (R00764, EC 2.7.1.90). Catalysed by ATP-dependent phosphofructokinase / diphosphate-dependent phosphofructokinase: CYB_2199.
  D-Ribose 5-phosphate <=> 5-Phospho-alpha-D-ribose 1-diphosphate. ATP + D-Ribose 5-phosphate <=> AMP + 5-Phospho-alpha-D-ribose 1-diphosphate (R01049, EC 2.7.6.1). Catalysed by ribose-phosphate pyrophosphokinase: prs (CYB_1652).
  L-Serine <=> O-Acetyl-L-serine. L-Serine + Acetyl-CoA <=> O-Acetyl-L-serine + CoA (R00586, EC 2.3.1.30). Catalysed by serine O-acetyltransferase: cysE (CYB_2852).
  Hydrogen sulfide + O-Acetyl-L-serine <=> Acetate + L-Cysteine. O-Acetyl-L-serine + Hydrogen sulfide <=> L-Cysteine + Acetate (R00897, EC 2.5.1.47). Catalysed by cysteine synthase: cysK (CYB_1982).
  L-Serine <=> 5,10-Methylenetetrahydromethanopterin. L-Serine + 5,6,7,8-Tetrahydromethanopterin <=> 5,10-Methylenetetrahydromethanopterin + Glycine + H2O (R09099, EC 2.1.2.1). Catalysed by glycine hydroxymethyltransferase: glyA.
  2-Phospho-D-glycerate <=> 3-Phospho-D-glycerate (R01518, EC 5.4.2.12). Catalysed by 2,3-bisphosphoglycerate-independent phosphoglycerate mutase: gpmI (CYB_2684).
  alpha-D-Glucose 6-phosphate <=> beta-D-Fructose 6-phosphate (R02740, EC 5.3.1.9). Catalysed by glucose-6-phosphate isomerase: pgi.
  4-Hydroxybenzoate <=> Phenol. 4-Hydroxybenzoate <=> Phenol + CO2 (R01238, EC 4.1.1.61). Catalysed by flavin prenyltransferase: CYB_0223.
  L-Aspartate 4-semialdehyde <=> (2S,4S)-4-Hydroxy-2,3,4,5-tetrahydrodipicolinate. L-Aspartate 4-semialdehyde + Pyruvate <=> (2S,4S)-4-Hydroxy-2,3,4,5-tetrahydrodipicolinate + H2O (R10147, EC 4.3.3.7). Catalysed by 4-hydroxy-tetrahydrodipicolinate synthase: dapA (CYB_0048).
  Urea <=> HCO3- + Ammonia. Urea + 2 H2O <=> HCO3- + 2 Ammonia (R13420, EC 3.5.1.5). Catalysed by urease subunit alpha: ureC (CYB_0023); urease subunit gamma: ureA (CYB_2370).
  Ammonia <=> L-Glutamine. ATP + L-Glutamate + Ammonia <=> ADP + Orthophosphate + L-Glutamine (R00253, EC 6.3.1.2). Catalysed by glutamine synthetase: glnA-1 (CYB_1005), glnA-2 (CYB_2804).
  3'-Phosphoadenylyl sulfate <=> Adenylyl sulfate. 3'-Phosphoadenylyl sulfate + H2O <=> Adenylyl sulfate + Orthophosphate (R00508, EC 3.1.3.7). Catalysed by 3'(2'), 5'-bisphosphate nucleotidase: cysQ (CYB_0444).
  Nitrogen <=> Ammonia. 16 ATP + Nitrogen + 8 Reduced ferredoxin + 8 H+ + 16 H2O <=> 16 Orthophosphate + 16 ADP + 8 Oxidized ferredoxin + 2 Ammonia + Hydrogen (R05185, EC 1.18.6.1). Catalysed by nitrogenase molybdenum-iron protein alpha chain: nifD; nitrogenase iron protein NifH: nifH; nitrogenase molybdenum-iron protein beta chain: nifK.
  Thiosulfate <=> Sulfite. Thiosulfate + Cyanide ion <=> Sulfite + Thiocyanate (R01931, EC 2.8.1.1). Catalysed by thiosulfate/3-mercaptopyruvate sulfurtransferase: rhdA (CYB_2710).
  D-Glucose 1-phosphate <=> UDP-glucose. UTP + D-Glucose 1-phosphate <=> Diphosphate + UDP-glucose (R00289, EC 2.7.7.9). Catalysed by UTP---glucose-1-phosphate uridylyltransferase: CYB_1549.
  UDP-glucose <=> UDP-glucuronate. UDP-glucose + H2O + 2 NAD+ <=> UDP-glucuronate + 2 NADH + 2 H+ (R00286, EC 1.1.1.22). Catalysed by UDPglucose 6-dehydrogenase: CYB_1930.
  Ethanol <=> Acetaldehyde. Ethanol + NAD+ <=> Acetaldehyde + NADH + H+ (R00754, EC 1.1.1.1). Catalysed by acetaldehyde dehydrogenase / alcohol dehydrogenase: CYB_0241.
  D-Fructose 1-phosphate <=> Glycerone phosphate. D-Fructose 1-phosphate <=> Glycerone phosphate + D-Glyceraldehyde (R02568, EC 4.1.2.13). Catalysed by fructose-bisphosphate aldolase, class II: fba.
  beta-D-Glucose <=> beta-D-Glucose 6-phosphate. ATP + beta-D-Glucose <=> ADP + beta-D-Glucose 6-phosphate (R01600, EC 2.7.1.2). Catalysed by glucokinase: glk (CYB_0974).
  alpha-D-Glucose <=> alpha-D-Glucose 6-phosphate. ATP + alpha-D-Glucose <=> ADP + alpha-D-Glucose 6-phosphate (R01786, EC 2.7.1.2). Catalysed by glucokinase: glk.
  D-Glucose 1-phosphate <=> alpha-D-Glucose 6-phosphate (R00959, EC 5.4.2.2). Catalysed by phosphoglucomutase: CYB_2304.
  Butanal <=> Butanoyl-CoA. Butanal + CoA + NAD+ <=> Butanoyl-CoA + NADH + H+ (R01172, EC 1.2.1.10). Catalysed by acetaldehyde dehydrogenase / alcohol dehydrogenase: CYB_0241.
  Benzoyl phosphate <=> Benzoate. Benzoyl phosphate + H2O <=> Benzoate + Orthophosphate (R01421, EC 3.6.1.7). Catalysed by acylphosphatase: CYB_0710.
  Pyridoxamine <=> Pyridoxal. Pyridoxamine + H2O + Oxygen <=> Pyridoxal + Ammonia + Hydrogen peroxide (R01710, EC 1.4.3.5). Catalysed by pyridoxamine 5'-phosphate oxidase: CYB_0092.
  Pyridoxine <=> Pyridoxal. Pyridoxine + Oxygen <=> Pyridoxal + Hydrogen peroxide (R01711, EC 1.4.3.5). Catalysed by pyridoxamine 5'-phosphate oxidase: CYB_0092.
  L-Homoserine <=> O-Phospho-L-homoserine. ATP + L-Homoserine <=> ADP + O-Phospho-L-homoserine (R01771, EC 2.7.1.39). Catalysed by homoserine kinase: thrB (CYB_1902).
  O-Phospho-L-homoserine <=> L-Threonine. O-Phospho-L-homoserine + H2O <=> L-Threonine + Orthophosphate (R01466, EC 4.2.3.1). Catalysed by threonine synthase: thrC-1 (CYB_2298), thrC-2 (CYB_2820).
  L-Threonine <=> Glycine. L-Threonine <=> Glycine + Acetaldehyde (R00751, EC 4.1.2.48). Catalysed by threonine aldolase: CYB_0540.
  L-Homoserine <=> L-Aspartate 4-semialdehyde. L-Homoserine + NAD+ <=> L-Aspartate 4-semialdehyde + NADH + H+ (R01773, EC 1.1.1.3). Catalysed by homoserine dehydrogenase: hom (CYB_1425).
  L-Homoserine <=> L-Aspartate 4-semialdehyde. L-Homoserine + NADP+ <=> L-Aspartate 4-semialdehyde + NADPH + H+ (R01775, EC 1.1.1.3). Catalysed by homoserine dehydrogenase: hom.
  L-Homoserine <=> O-Succinyl-L-homoserine. Succinyl-CoA + L-Homoserine <=> CoA + O-Succinyl-L-homoserine (R01777, EC 2.3.1.46). Catalysed by homoserine O-acetyltransferase/O-succinyltransferase: CYB_2913.
  (S)-Lactate <=> Pyruvate. (S)-Lactate + NAD+ <=> Pyruvate + NADH + H+ (R00703, EC 1.1.1.27). Catalysed by L-lactate dehydrogenase: CYB_2165.
  LL-2,6-Diaminoheptanedioate <=> meso-2,6-Diaminoheptanedioate (R02735, EC 5.1.1.7). Catalysed by diaminopimelate epimerase: dapF (CYB_1371).
  meso-2,6-Diaminoheptanedioate <=> L-Lysine. meso-2,6-Diaminoheptanedioate <=> L-Lysine + CO2 (R00451, EC 4.1.1.20). Catalysed by diaminopimelate decarboxylase: lysA (CYB_1644).
  2,3,4,5-Tetrahydrodipicolinate <=> (2S,4S)-4-Hydroxy-2,3,4,5-tetrahydrodipicolinate. 2,3,4,5-Tetrahydrodipicolinate + NAD+ + H2O <=> (2S,4S)-4-Hydroxy-2,3,4,5-tetrahydrodipicolinate + NADH + H+ (R04198, EC 1.17.1.8). Catalysed by 4-hydroxy-tetrahydrodipicolinate reductase: dapB (CYB_0924).
  2,3,4,5-Tetrahydrodipicolinate <=> (2S,4S)-4-Hydroxy-2,3,4,5-tetrahydrodipicolinate. 2,3,4,5-Tetrahydrodipicolinate + NADP+ + H2O <=> (2S,4S)-4-Hydroxy-2,3,4,5-tetrahydrodipicolinate + NADPH + H+ (R04199, EC 1.17.1.8). Catalysed by 4-hydroxy-tetrahydrodipicolinate reductase: dapB.
  N-Succinyl-LL-2,6-diaminoheptanedioate <=> N-Succinyl-2-L-amino-6-oxoheptanedioate. N-Succinyl-LL-2,6-diaminoheptanedioate + 2-Oxoglutarate <=> N-Succinyl-2-L-amino-6-oxoheptanedioate + L-Glutamate (R04475, EC 2.6.1.17). Catalysed by acetylornithine/N-succinyldiaminopimelate aminotransferase: argD (CYB_1419).
  trans-3-Chloro-2-propene-1-ol <=> trans-3-Chloroallyl aldehyde. trans-3-Chloro-2-propene-1-ol + NAD+ <=> trans-3-Chloroallyl aldehyde + NADH + H+ (R05233, EC 1.1.1.1). Catalysed by acetaldehyde dehydrogenase / alcohol dehydrogenase: CYB_0241.
  cis-3-Chloro-2-propene-1-ol <=> cis-3-Chloroallyl aldehyde. cis-3-Chloro-2-propene-1-ol + NAD+ <=> cis-3-Chloroallyl aldehyde + NADH + H+ (R05234, EC 1.1.1.1). Catalysed by acetaldehyde dehydrogenase / alcohol dehydrogenase: CYB_0241.
  1-Carboxybiuret <=> Urea-1,3-dicarboxylate. 1-Carboxybiuret + H2O <=> Urea-1,3-dicarboxylate + Ammonia (R12333, EC 3.5.1.131). Catalysed by 1-carboxybiuret hydrolase: CYB_2659.
  Biuret <=> Urea-1-carboxylate. Biuret + H2O <=> Urea-1-carboxylate + Ammonia (R05563, EC 3.5.1.84). Catalysed by biuret amidohydrolase: CYB_0796.
  1-Hydroxymethylnaphthalene <=> 1-Naphthaldehyde. 1-Hydroxymethylnaphthalene + NAD+ <=> 1-Naphthaldehyde + NADH + H+ (R06917, EC 1.1.1.1). Catalysed by acetaldehyde dehydrogenase / alcohol dehydrogenase: CYB_0241.
  (2-Naphthyl)methanol <=> 2-Naphthaldehyde. (2-Naphthyl)methanol + NAD+ <=> 2-Naphthaldehyde + NADH + H+ (R06927, EC 1.1.1.1). Catalysed by acetaldehyde dehydrogenase / alcohol dehydrogenase: CYB_0241.
  Methanesulfonic acid <=> Sulfite. Methanesulfonic acid + Reduced FMN + Oxygen <=> FMN + Sulfite + H2O + Formaldehyde (R10206, EC 1.14.14.34, 1.14.14.5). Catalysed by FMN reductase: CYB_2096.
  Triuret <=> 1-Carboxybiuret. Triuret + H2O <=> 1-Carboxybiuret + Ammonia (R13636, EC 3.5.2.-). Catalysed by triuret hydrolase: CYB_0796.

Name of this pathway: Microbial metabolism in diverse environments - Synechococcus sp. JA-2-3B'a(2-13)
KEGG pathway cyb01120
Class: Pathway map

Modules complete in this genome
  Pentose phosphate pathway (Pentose phosphate cycle) (M00004)
  Pentose phosphate pathway, oxidative phase, glucose-6P => ribulose-5P (M00006)
  Pentose phosphate pathway, non-oxidative phase, fructose-6P => ribose-5P (M00007)
  Assimilatory sulfate reduction, sulfate => H2S (M00176)
  Assimilatory nitrate reduction, nitrate => ammonia (M00531)
  Reductive pentose phosphate cycle (Calvin cycle) (M00165)
  Nitrogen fixation, nitrogen => ammonia (M00175)

Related pathways
  Glycolysis / Gluconeogenesis; Citrate cycle (TCA cycle); Pentose phosphate pathway; Fructose and mannose metabolism; Purine metabolism; Glycine, serine and threonine metabolism; Lysine biosynthesis; Lysine degradation; Tyrosine metabolism; Phenylalanine metabolism; Phosphonate and phosphinate metabolism; Inositol phosphate metabolism; Pyruvate metabolism; Chloroalkane and chloroalkene degradation; Naphthalene degradation; Aminobenzoate degradation; Glyoxylate and dicarboxylate metabolism; Methane metabolism; Carbon fixation by Calvin cycle; Other carbon fixation pathways; Vitamin B6 metabolism; Nicotinate and nicotinamide metabolism; Atrazine degradation; Nitrogen metabolism; Sulfur metabolism
